Cardiolipin Biosynthesis CL(20:5(5Z,8Z,11Z,14Z,17Z)/16:1(9Z)/16:0/14:0) (SMP0689166)

Organism: Rattus norvegicus
Category: Metabolite Pathway / Metabolic
Propagated by homology from SMP0236574

Summary
Cardiolipin (CL) is an important component of the inner mitochondrial membrane where it constitutes about 20% of the total lipid composition. It is essential for the optimal function of numerous enzymes that are involved in mitochondrial energy metabolism (Wikipedia). Cardiolipin biosynthesis occurs mainly in the mitochondria, but there also exists an alternative synthesis route for CDP-diacylglycerol that takes place in the endoplasmic reticulum. This second route may supplement this pathway. All membrane-localized enzymes are coloured dark green in the image. First, dihydroxyacetone phosphate (or glycerone phosphate) from glycolysis is used by the cytosolic enzyme glycerol-3-phosphate dehydrogenase [NAD(+)] to synthesize sn-glycerol 3-phosphate. Second, the mitochondrial outer membrane enzyme glycerol-3-phosphate acyltransferase esterifies an acyl-group to the sn-1 position of sn-glycerol 3-phosphate to form 1-acyl-sn-glycerol 3-phosphate (lysophosphatidic acid or LPA). Third, the enzyme 1-acyl-sn-glycerol-3-phosphate acyltransferase converts LPA into phosphatidic acid (PA or 1,2-diacyl-sn-glycerol 3-phosphate) by esterifying an acyl-group to the sn-2 position of the glycerol backbone. PA is then transferred to the inner mitochondrial membrane to continue cardiolipin synthesis. Fourth, magnesium-dependent phosphatidate cytidylyltransferase catalyzes the conversion of PA into CDP-diacylglycerol. Fifth, CDP-diacylglycerol--glycerol-3-phosphate 3-phosphatidyltransferase synthesizes phosphatidylglycerophosphate (PGP). Sixth, phosphatidylglycerophosphatase and protein-tyrosine phosphatase dephosphorylates PGP to form phosphatidylglycerol (PG). Last, cardiolipin synthase catalyzes the synthesis of cardiolipin by transferring a phosphatidyl group from a second CDP-diacylglycerol to PG. It requires a divalent metal cation cofactor.

References
PMID 15057822, PMID 22673903, PMID 15489334, PMID 15632090